Transport, Inner Membrane in Escherichia coli str. K-12 substr. MG1655
Subsystem of m9-EX_glc__D_e10.0-EX_met__L_e8.33Context_Model (extrevaro/e-merlin), a genome-scale metabolic model of Escherichia coli str. K-12 substr. MG1655. It holds 105 reactions and 89 genes.
The model file names no subsystems; reactions are grouped by the subsystem or pathway that their identifiers have in BiGG, VMH, KEGG or MetaCyc, so a group may be only a fragment of its pathway.

1. 1,4-alpha-D-glucan transport via ABC system (periplasm)
   1,4-alpha-D-glucan [periplasm] + ATP C10H12N5O13P3 [cytosol] + H2O [cytosol] => 1,4-alpha-D-glucan [cytosol] + ADP C10H12N5O10P2 [cytosol] + H+ [cytosol] + Phosphate [cytosol]
   Genes: malG [b4032] and malF [b4033] and malE [b4034] and malK [b4035]

2. 5-Methylthio-D-ribose transport via proton symport (periplasm)
   5-Methylthio-D-ribose [cytosol] + H+ [cytosol] => 5-Methylthio-D-ribose [periplasm] + H+ [periplasm]

3. Acetate reversible transport via proton symport (periplasm)
   Acetate [periplasm] + H+ [periplasm] <=> Acetate [cytosol] + H+ [cytosol]

4. Na+/Acetate symport (periplasm)
   Acetate [periplasm] + Sodium [periplasm] => Acetate [cytosol] + Sodium [cytosol]
   Genes: actP [b4067]

5. D-alanyl-D-alanine (DalaDala) transport via ABC system (periplasm)
   D-Alanyl-D-alanine [periplasm] + ATP C10H12N5O13P3 [cytosol] + H2O [cytosol] => ADP C10H12N5O10P2 [cytosol] + D-Alanyl-D-alanine [cytosol] + H+ [cytosol] + Phosphate [cytosol]
   Genes: (ddpF [b1483] and ddpD [b1484] and ddpC [b1485] and ddpB [b1486] and ddpA [b1487]) or (dppF [b3540] and dppD [b3541] and dppC [b3542] and dppB [b3543] and dppA [b3544])

6. Adenosine transport in via proton symport (periplasm)
   Adenosine [periplasm] + H+ [periplasm] => Adenosine [cytosol] + H+ [cytosol]
   Genes: nupC [b2393] or nupG [b2964]

7. L-alanine transport in via proton symport (periplasm)
   L-Alanine [periplasm] + H+ [periplasm] => L-Alanine [cytosol] + H+ [cytosol]
   Genes: cycA [b4208]

8. Allantoin transport in via proton symport (periplasm)
   Allantoin [periplasm] + H+ [periplasm] <=> Allantoin [cytosol] + H+ [cytosol]
   Genes: allW [b0511]

9. L-asparagine reversible transport via proton symport (periplasm)
   L-Asparagine [periplasm] + H+ [periplasm] <=> L-Asparagine [cytosol] + H+ [cytosol]
   Genes: ansP [b1453]

10. Aspartate transport via proton symport (2 H) (periplasm)
   L-Aspartate [periplasm] + 2 H+ [periplasm] => L-Aspartate [cytosol] + 2 H+ [cytosol]
   Genes: dctA [b3528]

11. L-aspartate transport in via proton symport (periplasm)
   L-Aspartate [periplasm] + H+ [periplasm] => L-Aspartate [cytosol] + H+ [cytosol]
   Genes: gltP [b4077]

12. Cob(1)alamin transport via ABC system (periplasm), EC 3.6.3.33
   ATP C10H12N5O13P3 [cytosol] + Cob(I)alamin [periplasm] + H2O [cytosol] => ADP C10H12N5O10P2 [cytosol] + Cob(I)alamin [cytosol] + H+ [cytosol] + Phosphate [cytosol]
   Genes: btuF [b0158] and btuD [b1709] and btuC [b1711]

13. Beta-alanine transport in via proton symport (periplasm)
   Beta-Alanine [periplasm] + H+ [periplasm] => Beta-Alanine [cytosol] + H+ [cytosol]
   Genes: cycA [b4208]

14. L-Cysteinylglycine (Cys-Gly) transport via ABC system (periplasm)
   ATP C10H12N5O13P3 [cytosol] + Cys Gly C5H10N2O3S [periplasm] + H2O [cytosol] => ADP C10H12N5O10P2 [cytosol] + Cys Gly C5H10N2O3S [cytosol] + H+ [cytosol] + Phosphate [cytosol]
   Genes: dppF [b3540] and dppD [b3541] and dppC [b3542] and dppB [b3543] and dppA [b3544]

15. Choline transport via proton symport (periplasm)
   Choline C5H14NO [periplasm] + H+ [periplasm] => Choline C5H14NO [cytosol] + H+ [cytosol]
   Genes: betT [b0314] or yeaV [b1801]

16. CO2 transporter via diffusion (periplasm)
   CO2 [periplasm] <=> CO2 [cytosol]
   Genes: none (spontaneous)

17. Cytidine transport in via proton symport (periplasm)
   Cytidine [periplasm] + H+ [periplasm] => Cytidine [cytosol] + H+ [cytosol]
   Genes: nupC [b2393] or nupG [b2964]

18. Deoxyadenosine transport in via proton symport (periplasm)
   Deoxyadenosine [periplasm] + H+ [periplasm] => Deoxyadenosine [cytosol] + H+ [cytosol]
   Genes: nupC [b2393] or nupG [b2964]

19. D-alanine transport in via proton symport (periplasm)
   D-Alanine [periplasm] + H+ [periplasm] => D-Alanine [cytosol] + H+ [cytosol]
   Genes: cycA [b4208]

20. Deoxycytidine transport in via proton symport (periplasm)
   Deoxycytidine [periplasm] + H+ [periplasm] => Deoxycytidine [cytosol] + H+ [cytosol]
   Genes: nupC [b2393] or nupG [b2964]

21. Arginine/ornithine antiporter (periplasm)
   L-Arginine [periplasm] + Ornithine [cytosol] <=> L-Arginine [cytosol] + Ornithine [periplasm]
   Genes: ydgI [b1605]

22. D-serine transport in via proton symport (periplasm)
   H+ [periplasm] + D-Serine [periplasm] => H+ [cytosol] + D-Serine [cytosol]
   Genes: cycA [b4208]

23. L-arginine transport via ABC system (periplasm), EC 3.6.3.21
   L-Arginine [periplasm] + ATP C10H12N5O13P3 [cytosol] + H2O [cytosol] => ADP C10H12N5O10P2 [cytosol] + L-Arginine [cytosol] + H+ [cytosol] + Phosphate [cytosol]
   Genes: (hisP [b2306] and hisM [b2307] and hisQ [b2308] and argT [b2310]) or (artJ [b0860] and artM [b0861] and artQ [b0862] and artI [b0863] and artP [b0864])

24. Deoxyuridine transport in via proton symport (periplasm)
   Deoxyuridine [periplasm] + H+ [periplasm] => Deoxyuridine [cytosol] + H+ [cytosol]
   Genes: nupC [b2393] or nupG [b2964]

25. Fructose-6-phosphate transport via phosphate antiport (periplasm)
   D-Fructose 6-phosphate [periplasm] + 2 Phosphate [cytosol] => D-Fructose 6-phosphate [cytosol] + 2 Phosphate [periplasm]
   Genes: uhpT [b3666]

26. Formate transport via diffusion (cytoplasm to periplasm)
   Formate [cytosol] => Formate [periplasm]
   Genes: focA [b0904] or focB [b2492]

27. D-fructuronate transport via proton symport, reversible (periplasm)
   D-Fructuronate [periplasm] + H+ [periplasm] <=> D-Fructuronate [cytosol] + H+ [cytosol]
   Genes: gntP [b4321]

28. Fumarate transport via proton symport (2 H) (periplasm)
   Fumarate [periplasm] + 2 H+ [periplasm] => Fumarate [cytosol] + 2 H+ [cytosol]
   Genes: dctA [b3528]

29. Glucose-6-phosphate transport via phosphate antiport (periplasm)
   D-Glucose 6-phosphate [periplasm] + 2 Phosphate [cytosol] => D-Glucose 6-phosphate [cytosol] + 2 Phosphate [periplasm]
   Genes: uhpT [b3666]

30. D-gluconate transport via proton symport, reversible (periplasm)
   D-Gluconate [periplasm] + H+ [periplasm] <=> D-Gluconate [cytosol] + H+ [cytosol]
   Genes: gntT [b3415] or idnT [b4265] or gntP [b4321] or gntU [b4476]

31. D-glucose transport via ABC system (periplasm), EC 3.6.3.17
   ATP C10H12N5O13P3 [cytosol] + D-Glucose [periplasm] + H2O [cytosol] => ADP C10H12N5O10P2 [cytosol] + D-Glucose [cytosol] + H+ [cytosol] + Phosphate [cytosol]
   Genes: mglC [b2148] and mglA [b2149] and mglB [b2150]

32. D-glucose transport via PEP:Pyr PTS (periplasm)
   D-Glucose [periplasm] + Phosphoenolpyruvate [cytosol] => D-Glucose 6-phosphate [cytosol] + Pyruvate [cytosol]
   Genes: (ptsG [b1101] and ptsH [b2415] and ptsI [b2416] and crr [b2417]) or (malX [b1621] and ptsH [b2415] and ptsI [b2416] and crr [b2417]) or (manX [b1817] and manY [b1818] and manZ [b1819] and ptsH [b2415] and ptsI [b2416])

33. D-galactose transport via ABC system (periplasm), EC 3.6.3.17
   ATP C10H12N5O13P3 [cytosol] + D-Galactose [periplasm] + H2O [cytosol] => ADP C10H12N5O10P2 [cytosol] + D-Galactose [cytosol] + H+ [cytosol] + Phosphate [cytosol]
   Genes: (mglC [b2148] and mglA [b2149] and mglB [b2150]) or (ytfQ [b4227] and ytfT [b4230] and yjfF [b4231] and ytfR [b4485])

34. D-Glucosamine 6-phosphate transport via phosphate antiport (periplasm)
   D-Glucosamine 6-phosphate [periplasm] + 2 Phosphate [cytosol] => D-Glucosamine 6-phosphate [cytosol] + 2 Phosphate [periplasm]
   Genes: uhpT [b3666]

35. L-glutamate transport via proton symport, reversible (periplasm)
   L-Glutamate [periplasm] + H+ [periplasm] <=> L-Glutamate [cytosol] + H+ [cytosol]
   Genes: gltP [b4077]

36. Glyceraldehyde facilitated diffusion (periplasm)
   D-Glyceraldehyde [periplasm] <=> D-Glyceraldehyde [cytosol]
   Genes: glpF [b3927]

37. Glycine betaine transport via proton symport (periplasm)
   Glycine betaine [periplasm] + H+ [periplasm] => Glycine betaine [cytosol] + H+ [cytosol]
   Genes: yeaV [b1801] or proP [b4111]

38. H2O transport via diffusion (periplasm)
   H2O [periplasm] <=> H2O [cytosol]
   Genes: aqpZ [b0875] (can also be spontaneous)

39. Glycolate transport via proton symport, reversible (periplasm)
   Glycolate C2H3O3 [periplasm] + H+ [periplasm] <=> Glycolate C2H3O3 [cytosol] + H+ [cytosol]
   Genes: glcA [b2975] or lldP [b3603]

40. Glycolate transport via sodium symport (periplasm)
   Glycolate C2H3O3 [periplasm] + Sodium [periplasm] => Glycolate C2H3O3 [cytosol] + Sodium [cytosol]
   Genes: actP [b4067]

41. Glycerol transport via channel (periplasm)
   Glycerol [cytosol] <=> Glycerol [periplasm]
   Genes: glpF [b3927] (can also be spontaneous)

42. H2s transport (periplasm)
   Hydrogen sulfide [cytosol] => Hydrogen sulfide [periplasm]
   Genes: none (spontaneous)

43. Glycine transport in via proton symport (periplasm)
   Glycine [periplasm] + H+ [periplasm] => Glycine [cytosol] + H+ [cytosol]
   Genes: yeaV [b1801] or cycA [b4208]

44. Glycine transport in via proton symport (periplasm)
   Glycine [periplasm] + H+ [periplasm] <=> Glycine [cytosol] + H+ [cytosol]

45. Glycine transport in via sodium symport (periplasm)
   Glycine [periplasm] + Sodium [periplasm] => Glycine [cytosol] + Sodium [cytosol]
   Genes: yaaJ [b0007]

46. Reduced glutathione via ABC system (periplasm)
   ATP C10H12N5O13P3 [cytosol] + Reduced glutathione [periplasm] + H2O [cytosol] => ADP C10H12N5O10P2 [cytosol] + Reduced glutathione [cytosol] + H+ [cytosol] + Phosphate [cytosol]
   Genes: gsiA [b0829] and gsiB [b0830] and gsiC [b0831] and gsiD [b0832]

47. KDO(2)-lipid IV A transport via ABC system (periplasm)
   ATP C10H12N5O13P3 [cytosol] + H2O [cytosol] + KDO(2)-lipid IV(A) [cytosol] => ADP C10H12N5O10P2 [cytosol] + H+ [cytosol] + KDO(2)-lipid IV(A) [periplasm] + Phosphate [cytosol]
   Genes: msbA [b0914]

48. L-alanyl-D-glutamate transport in via proton symport (periplasm)
   L-alanine-D-glutamate [periplasm] + H+ [periplasm] => L-alanine-D-glutamate [cytosol] + H+ [cytosol]
   Genes: dtpD [b0709] or dtpA [b1634] or dtpB [b3496] or dtpC [b4130]

49. L-alanyl-L-glutamate transport in via proton symport (periplasm)
   L-alanine-L-glutamate [periplasm] + H+ [periplasm] => L-alanine-L-glutamate [cytosol] + H+ [cytosol]
   Genes: dtpD [b0709] or dtpA [b1634] or dtpB [b3496] or dtpC [b4130]

50. Indole transport via proton symport, reversible (periplasm)
   H+ [periplasm] + Indole [periplasm] <=> H+ [cytosol] + Indole [cytosol]
   Genes: mtr [b3161]

51. Lactose transport via proton symport (periplasm)
   H+ [periplasm] + Lactose C12H22O11 [periplasm] <=> H+ [cytosol] + Lactose C12H22O11 [cytosol]
   Genes: lacY [b0343]

52. D-Malate transport via proton symport (2 H) (periplasm)
   2 H+ [periplasm] + D-Malate [periplasm] => 2 H+ [cytosol] + D-Malate [cytosol]
   Genes: dctA [b3528]

53. Maltohexaose transport via ABC system (periplasm)
   ATP C10H12N5O13P3 [cytosol] + H2O [cytosol] + Maltohexaose [periplasm] => ADP C10H12N5O10P2 [cytosol] + H+ [cytosol] + Maltohexaose [cytosol] + Phosphate [cytosol]
   Genes: malG [b4032] and malF [b4033] and malE [b4034] and malK [b4035]

54. Maltopentaose transport via ABC system (periplasm)
   ATP C10H12N5O13P3 [cytosol] + H2O [cytosol] + Maltopentaose [periplasm] => ADP C10H12N5O10P2 [cytosol] + H+ [cytosol] + Maltopentaose [cytosol] + Phosphate [cytosol]
   Genes: malG [b4032] and malF [b4033] and malE [b4034] and malK [b4035]

55. Methanol reversible transport via diffusion (periplasm)
   Methanol [periplasm] <=> Methanol [cytosol]
   Genes: none (spontaneous)

56. Maltotriose transport via ABC system (periplasm), EC 3.6.3
   ATP C10H12N5O13P3 [cytosol] + H2O [cytosol] + Maltotriose C18H32O16 [periplasm] => ADP C10H12N5O10P2 [cytosol] + H+ [cytosol] + Maltotriose C18H32O16 [cytosol] + Phosphate [cytosol]
   Genes: malG [b4032] and malF [b4033] and malE [b4034] and malK [b4035]

57. Maltotetraose transport via ABC system (periplasm), EC 3.6.3
   ATP C10H12N5O13P3 [cytosol] + H2O [cytosol] + Maltotetraose [periplasm] => ADP C10H12N5O10P2 [cytosol] + H+ [cytosol] + Maltotetraose [cytosol] + Phosphate [cytosol]
   Genes: malG [b4032] and malF [b4033] and malE [b4034] and malK [b4035]

58. Maltose transport via ABC system (periplasm), EC 3.6.3.19
   ATP C10H12N5O13P3 [cytosol] + H2O [cytosol] + Maltose C12H22O11 [periplasm] => ADP C10H12N5O10P2 [cytosol] + H+ [cytosol] + Maltose C12H22O11 [cytosol] + Phosphate [cytosol]
   Genes: malG [b4032] and malF [b4033] and malE [b4034] and malK [b4035]

59. Malate transport via proton symport (2 H) (periplasm)
   2 H+ [periplasm] + L-Malate [periplasm] => 2 H+ [cytosol] + L-Malate [cytosol]
   Genes: dctA [b3528]

60. Mannose-6-phosphate transport via phosphate antiport (periplasm)
   D-Mannose 6-phosphate [periplasm] + 2 Phosphate [cytosol] => D-Mannose 6-phosphate [cytosol] + 2 Phosphate [periplasm]
   Genes: uhpT [b3666]

61. L-methionine transport via ABC system (periplasm)
   ATP C10H12N5O13P3 [cytosol] + H2O [cytosol] + L-Methionine [periplasm] => ADP C10H12N5O10P2 [cytosol] + H+ [cytosol] + L-Methionine [cytosol] + Phosphate [cytosol]
   Genes: metQ [b0197] and metI [b0198] and metN [b0199]

62. Orotate transport via proton symport (2 H) (periplasm)
   2 H+ [periplasm] + Orotate C5H3N2O4 [periplasm] => 2 H+ [cytosol] + Orotate C5H3N2O4 [cytosol]
   Genes: dctA [b3528]

63. Phosphatidate transport via ABC system (n-C12:0, periplasm)
   ATP C10H12N5O13P3 [cytosol] + H2O [cytosol] + 1,2-didodecanoyl-sn-glycerol 3-phosphate [cytosol] => ADP C10H12N5O10P2 [cytosol] + H+ [cytosol] + 1,2-didodecanoyl-sn-glycerol 3-phosphate [periplasm] + Phosphate [cytosol]
   Genes: msbA [b0914]

64. Phosphatidate transport via ABC system (n-C14:0, periplasm)
   ATP C10H12N5O13P3 [cytosol] + H2O [cytosol] + 1,2-ditetradecanoyl-sn-glycerol 3-phosphate [cytosol] => ADP C10H12N5O10P2 [cytosol] + H+ [cytosol] + 1,2-ditetradecanoyl-sn-glycerol 3-phosphate [periplasm] + Phosphate [cytosol]
   Genes: msbA [b0914]

65. Phosphatidate transport via ABC system (n-C14:1, periplasm)
   ATP C10H12N5O13P3 [cytosol] + H2O [cytosol] + 1,2-ditetradec-7-enoyl-sn-glycerol 3-phosphate [cytosol] => ADP C10H12N5O10P2 [cytosol] + H+ [cytosol] + 1,2-ditetradec-7-enoyl-sn-glycerol 3-phosphate [periplasm] + Phosphate [cytosol]
   Genes: msbA [b0914]

66. Phosphatidate transport via ABC system (n-C16:0, periplasm)
   ATP C10H12N5O13P3 [cytosol] + H2O [cytosol] + 1,2-dihexadecanoyl-sn-glycerol 3-phosphate [cytosol] => ADP C10H12N5O10P2 [cytosol] + H+ [cytosol] + 1,2-dihexadecanoyl-sn-glycerol 3-phosphate [periplasm] + Phosphate [cytosol]
   Genes: msbA [b0914]

67. Phosphatidate transport via ABC system (n-C16:1, periplasm)
   ATP C10H12N5O13P3 [cytosol] + H2O [cytosol] + 1,2-dihexadec-9-enoyl-sn-glycerol 3-phosphate [cytosol] => ADP C10H12N5O10P2 [cytosol] + H+ [cytosol] + 1,2-dihexadec-9-enoyl-sn-glycerol 3-phosphate [periplasm] + Phosphate [cytosol]
   Genes: msbA [b0914]

68. Phosphatidate transport via ABC system (n-C18:0, periplasm)
   ATP C10H12N5O13P3 [cytosol] + H2O [cytosol] + 1,2-dioctadecanoyl-sn-glycerol 3-phosphate [cytosol] => ADP C10H12N5O10P2 [cytosol] + H+ [cytosol] + 1,2-dioctadecanoyl-sn-glycerol 3-phosphate [periplasm] + Phosphate [cytosol]
   Genes: msbA [b0914]

69. Phosphatidate transport via ABC system (n-C18:1, periplasm)
   ATP C10H12N5O13P3 [cytosol] + H2O [cytosol] + 1,2-dioctadec-11-enoyl-sn-glycerol 3-phosphate [cytosol] => ADP C10H12N5O10P2 [cytosol] + H+ [cytosol] + 1,2-dioctadec-11-enoyl-sn-glycerol 3-phosphate [periplasm] + Phosphate [cytosol]
   Genes: msbA [b0914]

70. Phosphatidylethanolamine transport via ABC system (n-C12:0, periplasm)
   ATP C10H12N5O13P3 [cytosol] + H2O [cytosol] + Phosphatidylethanolamine (didodecanoyl, n-C12:0) [cytosol] => ADP C10H12N5O10P2 [cytosol] + H+ [cytosol] + Phosphatidylethanolamine (didodecanoyl, n-C12:0) [periplasm] + Phosphate [cytosol]
   Genes: msbA [b0914]

71. Phosphatidylethanolamine transport via ABC system (n-C14:0, periplasm)
   ATP C10H12N5O13P3 [cytosol] + H2O [cytosol] + Phosphatidylethanolamine (ditetradecanoyl, n-C14:0) [cytosol] => ADP C10H12N5O10P2 [cytosol] + H+ [cytosol] + Phosphatidylethanolamine (ditetradecanoyl, n-C14:0) [periplasm] + Phosphate [cytosol]
   Genes: msbA [b0914]

72. Phosphatidylethanolamine transport via ABC system (n-C14:1, periplasm)
   ATP C10H12N5O13P3 [cytosol] + H2O [cytosol] + Phosphatidylethanolamine (ditetradec-7-enoyl, n-C14:1) [cytosol] => ADP C10H12N5O10P2 [cytosol] + H+ [cytosol] + Phosphatidylethanolamine (ditetradec-7-enoyl, n-C14:1) [periplasm] + Phosphate [cytosol]
   Genes: msbA [b0914]

73. Phosphatidylglycerol transport via ABC system (n-C12:0, periplasm)
   ATP C10H12N5O13P3 [cytosol] + H2O [cytosol] + Phosphatidylglycerol (didodecanoyl, n-C12:0) [cytosol] => ADP C10H12N5O10P2 [cytosol] + H+ [cytosol] + Phosphatidylglycerol (didodecanoyl, n-C12:0) [periplasm] + Phosphate [cytosol]
   Genes: msbA [b0914]

74. Phosphatidylglycerol transport via ABC system (n-C14:0, periplasm)
   ATP C10H12N5O13P3 [cytosol] + H2O [cytosol] + Phosphatidylglycerol (ditetradecanoyl, n-C14:0) [cytosol] => ADP C10H12N5O10P2 [cytosol] + H+ [cytosol] + Phosphatidylglycerol (ditetradecanoyl, n-C14:0) [periplasm] + Phosphate [cytosol]
   Genes: msbA [b0914]

75. Phosphatidylglycerol transport via ABC system (n-C14:1, periplasm)
   ATP C10H12N5O13P3 [cytosol] + H2O [cytosol] + Phosphatidylglycerol (ditetradec-7-enoyl, n-C14:1) [cytosol] => ADP C10H12N5O10P2 [cytosol] + H+ [cytosol] + Phosphatidylglycerol (ditetradec-7-enoyl, n-C14:1) [periplasm] + Phosphate [cytosol]
   Genes: msbA [b0914]

76. Phosphatidylglycerol transport via ABC system (n-C16:0, periplasm)
   ATP C10H12N5O13P3 [cytosol] + H2O [cytosol] + Phosphatidylglycerol (dihexadecanoyl, n-C16:0) [cytosol] => ADP C10H12N5O10P2 [cytosol] + H+ [cytosol] + Phosphatidylglycerol (dihexadecanoyl, n-C16:0) [periplasm] + Phosphate [cytosol]
   Genes: msbA [b0914]

77. Phosphatidylglycerol transport via ABC system (n-C16:1, periplasm)
   ATP C10H12N5O13P3 [cytosol] + H2O [cytosol] + Phosphatidylglycerol (dihexadec-9-enoyl, n-C16:1) [cytosol] => ADP C10H12N5O10P2 [cytosol] + H+ [cytosol] + Phosphatidylglycerol (dihexadec-9-enoyl, n-C16:1) [periplasm] + Phosphate [cytosol]
   Genes: msbA [b0914]

78. Phosphatidylethanolamine transport via ABC system (n-C16:0, periplasm)
   ATP C10H12N5O13P3 [cytosol] + H2O [cytosol] + Phosphatidylethanolamine (dihexadecanoyl, n-C16:0) [cytosol] => ADP C10H12N5O10P2 [cytosol] + H+ [cytosol] + Phosphatidylethanolamine (dihexadecanoyl, n-C16:0) [periplasm] + Phosphate [cytosol]
   Genes: msbA [b0914]

79. Phosphatidylethanolamine transport via ABC system (n-C16:1, periplasm)
   ATP C10H12N5O13P3 [cytosol] + H2O [cytosol] + Phosphatidylethanolamine (dihexadec-9enoyl, n-C16:1) [cytosol] => ADP C10H12N5O10P2 [cytosol] + H+ [cytosol] + Phosphatidylethanolamine (dihexadec-9enoyl, n-C16:1) [periplasm] + Phosphate [cytosol]
   Genes: msbA [b0914]

80. Phosphatidylglycerol transport via ABC system (n-C18:0, periplasm)
   ATP C10H12N5O13P3 [cytosol] + H2O [cytosol] + Phosphatidylglycerol (dioctadecanoyl, n-C18:0) [cytosol] => ADP C10H12N5O10P2 [cytosol] + H+ [cytosol] + Phosphatidylglycerol (dioctadecanoyl, n-C18:0) [periplasm] + Phosphate [cytosol]
   Genes: msbA [b0914]

81. Phosphatidylglycerol transport via ABC system (n-C18:1, periplasm)
   ATP C10H12N5O13P3 [cytosol] + H2O [cytosol] + Phosphatidylglycerol (dioctadec-11-enoyl, n-C18:1) [cytosol] => ADP C10H12N5O10P2 [cytosol] + H+ [cytosol] + Phosphatidylglycerol (dioctadec-11-enoyl, n-C18:1) [periplasm] + Phosphate [cytosol]
   Genes: msbA [b0914]

82. Phosphatidylethanolamine transport via ABC system (n-C18:0, periplasm)
   ATP C10H12N5O13P3 [cytosol] + H2O [cytosol] + Phosphatidylethanolamine (dioctadecanoyl, n-C18:0) [cytosol] => ADP C10H12N5O10P2 [cytosol] + H+ [cytosol] + Phosphatidylethanolamine (dioctadecanoyl, n-C18:0) [periplasm] + Phosphate [cytosol]
   Genes: msbA [b0914]

83. Phosphatidylethanolamine transport via ABC system (n-C18:1, periplasm)
   ATP C10H12N5O13P3 [cytosol] + H2O [cytosol] + Phosphatidylethanolamine (dioctadec-11-enoyl, n-C18:1) [cytosol] => ADP C10H12N5O10P2 [cytosol] + H+ [cytosol] + Phosphatidylethanolamine (dioctadec-11-enoyl, n-C18:1) [periplasm] + Phosphate [cytosol]
   Genes: msbA [b0914]

84. Phosphatidylglycerophosphate transport via ABC system (n-C12:0, periplasm)
   ATP C10H12N5O13P3 [cytosol] + H2O [cytosol] + Phosphatidylglycerophosphate (didodecanoyl, n-C12:0) [cytosol] => ADP C10H12N5O10P2 [cytosol] + H+ [cytosol] + Phosphatidylglycerophosphate (didodecanoyl, n-C12:0) [periplasm] + Phosphate [cytosol]
   Genes: msbA [b0914]

85. Phosphatidylglycerophosphate transport via ABC system (n-C14:0, periplasm)
   ATP C10H12N5O13P3 [cytosol] + H2O [cytosol] + Phosphatidylglycerophosphate (ditetradecanoyl, n-C14:0) [cytosol] => ADP C10H12N5O10P2 [cytosol] + H+ [cytosol] + Phosphatidylglycerophosphate (ditetradecanoyl, n-C14:0) [periplasm] + Phosphate [cytosol]
   Genes: msbA [b0914]

86. Phosphatidylglycerophosphate transport via ABC system (n-C14:1, periplasm)
   ATP C10H12N5O13P3 [cytosol] + H2O [cytosol] + Phosphatidylglycerophosphate (ditetradec-7-enoyl, n-C14:1) [cytosol] => ADP C10H12N5O10P2 [cytosol] + H+ [cytosol] + Phosphatidylglycerophosphate (ditetradec-7-enoyl, n-C14:1) [periplasm] + Phosphate [cytosol]
   Genes: msbA [b0914]

87. Phosphatidylglycerophosphate transport via ABC system (n-C16:0, periplasm)
   ATP C10H12N5O13P3 [cytosol] + H2O [cytosol] + Phosphatidylglycerophosphate (dihexadecanoyl, n-C16:0) [cytosol] => ADP C10H12N5O10P2 [cytosol] + H+ [cytosol] + Phosphatidylglycerophosphate (dihexadecanoyl, n-C16:0) [periplasm] + Phosphate [cytosol]
   Genes: msbA [b0914]

88. Phosphatidylglycerophosphate transport via ABC system (n-C16:1, periplasm)
   ATP C10H12N5O13P3 [cytosol] + H2O [cytosol] + Phosphatidylglycerophosphate (dihexadec-9-enoyl, n-C16:1) [cytosol] => ADP C10H12N5O10P2 [cytosol] + H+ [cytosol] + Phosphatidylglycerophosphate (dihexadec-9-enoyl, n-C16:1) [periplasm] + Phosphate [cytosol]
   Genes: msbA [b0914]

89. Phosphatidylglycerophosphate transport via ABC system (n-C18:0, periplasm)
   ATP C10H12N5O13P3 [cytosol] + H2O [cytosol] + Phosphatidylglycerophosphate (dioctadecanoyl, n-C18:0) [cytosol] => ADP C10H12N5O10P2 [cytosol] + H+ [cytosol] + Phosphatidylglycerophosphate (dioctadecanoyl, n-C18:0) [periplasm] + Phosphate [cytosol]
   Genes: msbA [b0914]

90. Phosphatidylglycerophosphate transport via ABC system (n-C18:1, periplasm)
   ATP C10H12N5O13P3 [cytosol] + H2O [cytosol] + Phosphatidylglycerophosphate (dioctadec-11-enoyl, n-C18:1) [cytosol] => ADP C10H12N5O10P2 [cytosol] + H+ [cytosol] + Phosphatidylglycerophosphate (dioctadec-11-enoyl, n-C18:1) [periplasm] + Phosphate [cytosol]
   Genes: msbA [b0914]

91. L-lysine transport in via proton symport (periplasm)
   H+ [periplasm] + L-Lysine [periplasm] => H+ [cytosol] + L-Lysine [cytosol]
   Genes: lysP [b2156]

92. L-phenylalanine reversible transport via proton symport (periplasm)
   H+ [periplasm] + L-Phenylalanine [periplasm] <=> H+ [cytosol] + L-Phenylalanine [cytosol]
   Genes: aroP [b0112] or pheP [b0576] or yddG [b1473]

93. Na+/Propionate symporter (periplasm)
   Sodium [periplasm] + Propionate (n-C3:0) [periplasm] => Sodium [cytosol] + Propionate (n-C3:0) [cytosol]
   Genes: putP [b1015]

94. L-Prolinylglycine (Pro-Gly) transport via ABC system (periplasm)
   ATP C10H12N5O13P3 [cytosol] + H2O [cytosol] + L-Prolinylglycine [periplasm] => ADP C10H12N5O10P2 [cytosol] + H+ [cytosol] + Phosphate [cytosol] + L-Prolinylglycine [cytosol]
   Genes: dppF [b3540] and dppD [b3541] and dppC [b3542] and dppB [b3543] and dppA [b3544]

95. Na+/Proline-L symporter (periplasm)
   Sodium [periplasm] + L-Proline [periplasm] => Sodium [cytosol] + L-Proline [cytosol]
   Genes: putP [b1015]

96. L-serine reversible transport via proton symport (periplasm)
   H+ [periplasm] + L-Serine [periplasm] <=> H+ [cytosol] + L-Serine [cytosol]
   Genes: sdaC [b2796] or tdcC [b3116]

97. L-serine via sodium symport (periplasm)
   Sodium [periplasm] + L-Serine [periplasm] => Sodium [cytosol] + L-Serine [cytosol]
   Genes: sstT [b3089]

98. L-threonine  via sodium symport (periplasm)
   Sodium [periplasm] + L-Threonine [periplasm] => Sodium [cytosol] + L-Threonine [cytosol]
   Genes: sstT [b3089]

99. Thymidine transport in via proton symport (periplasm)
   H+ [periplasm] + Thymidine C10H14N2O5 [periplasm] => H+ [cytosol] + Thymidine C10H14N2O5 [cytosol]
   Genes: nupC [b2393] or nupG [b2964]

100. L-tryptophan reversible transport via proton symport (periplasm)
   H+ [periplasm] + L-Tryptophan [periplasm] <=> H+ [cytosol] + L-Tryptophan [cytosol]
   Genes: aroP [b0112] or yddG [b1473] or mtr [b3161] or tnaB [b3709]

101. L-tyrosine reversible transport via proton symport (periplasm)
   H+ [periplasm] + L-Tyrosine [periplasm] <=> H+ [cytosol] + L-Tyrosine [cytosol]
   Genes: aroP [b0112] or pheP [b0576] or yddG [b1473] or tyrP [b1907]

102. Uridine transport in via proton symport (periplasm)
   H+ [periplasm] + Uridine [periplasm] => H+ [cytosol] + Uridine [cytosol]
   Genes: nupC [b2393] or nupG [b2964]

103. Urea transport via facilitate diffusion (periplasm)
   Urea CH4N2O [periplasm] <=> Urea CH4N2O [cytosol]
   Genes: glpF [b3927]

104. Succinate transport via proton symport (2 H) (periplasm)
   2 H+ [periplasm] + Succinate [periplasm] => 2 H+ [cytosol] + Succinate [cytosol]
   Genes: dctA [b3528]

105. Succinate transport out via proton antiport (periplasm)
   H+ [periplasm] + Succinate [cytosol] => H+ [cytosol] + Succinate [periplasm]